One subsystem of AGORA 1.03 Lactobacillus reuteri MM2-3, a genome-scale metabolic model of Lactobacillus reuteri MM2-3: 5 reactions and 5 genes.

1. Ferrochelatase, Cytosol
   Fe2+ + Protoporphyrin → 2 H+ + Protoheme  (cytosol)
   Genes: 585517.3.peg.750

2. glutamate-1-semialdehyde aminotransferase, EC 5.4.3.8
   L-Glutamate 1-semialdehyde ⇌ 5-Amino-4-oxopentanoate  (cytosol)
   Genes: 585517.3.peg.158

3. Porphobilinogen Synthase, EC 4.2.1.24
   2 5-Amino-4-oxopentanoate → 2 H2O + H+ + Porphobilinogen  (cytosol)
   Genes: 585517.3.peg.159

4. Hydroxymethylbilane Synthase, EC 2.5.1.61, 4.3.1.8
   H2O + 4 Porphobilinogen → Hydroxymethylbilane + 4 Ammonium  (cytosol)
   Genes: 585517.3.peg.160

5. Uroporphyrinogen-Iii Synthase, EC 4.2.1.75
   Hydroxymethylbilane → H2O + Uroporphyrinogen III  (cytosol)
   Genes: 585517.3.peg.170

Subsystem: Heme synthesis